Exchange/demand reactions in Homo sapiens
Subsystem of blankName (saracardoso/Metabolic_Models), a genome-scale metabolic model of Homo sapiens. It holds 1497 reactions.

1. Transport of Myo-Inositol 1-Phosphate, Proton Symport
   H+ [extracellular] + inositol-1-phosphate [extracellular] → H+ [cytosol] + inositol-1-phosphate [cytosol]
   Evidence: PMID 8145081 Closed in the default model.

Boundary reactions, extracellular, closed by default: benzo[a]pyrene; naphthalene; aflatoxin B1; trichloroethene; bromobenzene; 7,12-dimethylbenz[a]anthracene; 1-nitronaphthalene; 1,1-dichloroethylene; 1,2-dibromoethane; chylomicron; SMCFA-blood-pool; heptylic acid; undecylic acid; NEFA blood pool in; VLDL; HDL; LDL; HDL remnant; NEFA blood pool out; phospholipids extracellular pool; PNP; thiamin-PPP; heme; dihydroneopterin; heparan sulfate proteoglycan; chondroitin sulfate A (GalNAc4S-GlcA) proteoglycan; hyaluronan biosynthesis, precursor 1; LPL; gamma-tocotrienol; chitin-component; selenate; 1-organyl-2-lyso-sn-glycero-3-phosphocholine; 10-formyl-THF; 10-formyl-THF-glu(5); 10-formyl-THF-glu(6); 10-formyl-THF-glu(7); fatty acid pool; 24R,25-dihyoxyvitamin D2; (24R)-24,25-dihydroxycalciol; 4-nitrocatechol; 4-hydroxy-tolbutamide; 4-nitrophenyl-sulfate; pentaglutamyl-folate(THF); hexaglutamyl-folate(DHF); 6beta-hydroxytestosterone; hexaglutamyl-folate(THF); heptaglutamyl-folate(THF); type III A glycolipid; type IIIAb; N-acetylglucosamine; acetylcholine; VI3NeuAc-nLc6Cer; alpha-pinene-oxide; (+)-alpha-pinene; bilirubin-monoglucuronoside; coumarin; deoxyadenosine; 2,6-dimethylheptanoyl-carnitine; deoxyribose; aflatoxin B1-exo-8,9-epoxide; ebastine; hydroxylated-ebastine; III3Fuc-nLc6Cer; glycolipid; fucacgalfucgalacglcgalgluside heparan sulfate; IV3NeuAc,III3Fuc-nLc4Cer; IV3Neu5Ac,III4Fuc-Lc4Cer; fucfuc132galacglcgal14acglcgalgluside heparan sulfate; fucfucfucgalacglcgal14acglcgalgluside heparan sulfate; lacto-N-fucopentaosyl-III-ceramide; fucgalfucgalacglcgalgluside heparan sulfate; fucosyl-galactosylgloboside; gal-glcnac-gal-globoside; galfuc12gal14acglcgalgluside heparan sulfate; galfucgalacglcgal14acglcgalgluside heparan sulfate; galgalfucfucgalacglcgalacglcgal14acglcgalgluside heparan sulfate; galgalgalthcrm heparan sulfate; GP1c; GT1a; 4-hydroxy-17beta-estradiol; umbelliferone; 6-hydroxypaclitaxel; IDP; maltotriose; 3-mercaptolactate-cysteine-disulfide; nifedipine; hydroxy-nifedipine; hydroxide; (1R,2S)-naphthalene 1,2-oxide; [protein]-L-lysine; perillyl alcohol; sphingosylphosphorylcholine; starch structure 1; starch structure 2; D-tagatose; paclitaxel; tolbutamide; trehalose; 3,5,3-triiodothyronine-4-sulfate; testosterone sulfate; tyramine-O-sulfate; 12-hydroxydodecanoic acid; 14-hydroxytetradecanoic acid; 16-hydroxyhexadecanoic acid; 19-hydroxytestosterone; maltodecaose; phenylacetylglycine; itaconate; hyodeoxycholate; glycodeoxycholate; 4-nitrophenyl-phosphate; 5-L-gamma-glutamyl; agmatine; G00086; N-acetyl-D-mannosamine; spermine dialdehyde; G00040; G00079; G00083; glcnac-alpha-1,4-core 2; eumelanin; core 5; core 7; core 8; 4-hydroxyretinoic acid; dolichol; albumin; Fatty Acid 9-Cis-Retinol; ceramide-1P pool; (4Z,7Z,10Z,13Z,16Z)-DPA; Ley Glycolipid; Leb Glycolipid; glycogenin G4G7; Glycogen, Structure 4 (Glycogenin-1,6-{2[1,4-Glc], [1,4-Glc]}); Glycogen, Structure 5 (Glycogenin-2[1,4-Glc]); 2-lysolecithin pool; 1-acylglycerol-3P pool; PE-LD pool; (6Z,9Z,12Z,15Z,18Z,21Z)-THA; (6Z,9Z,12Z,15Z,18Z)-TPA; cholest-5-ene-3beta,7alpha,24(S)-triol; cholest-5-ene-3beta,7alpha,25-triol; 4-aminobutanal; 6-[(1S,2R)-1,2-dihydroxy-3-triphosphooxypropyl]-7,8-dihydropterin; glycerone; dTMP; dTTP; isomaltose; 3-keto-beta-D-galactose; lactose-6-phosphate.

Boundary reactions, extracellular, closed by default: gamma-glutamyl-beta-cyanoalanine; gamma-glutamyl-3-aminopropiononitrile; prostaglandin H2; prostaglandin I2; dTDP; L-3-cyanoalanine; antichymotrypsin; antitrypsin; fibrinogen; haptoglobin; plasminogen; prothrombin; prostaglandin B1; prostaglandin C1; prostaglandin C2; prostaglandin G2; malonyl-CoA; eicosanoyl-CoA; CoA; 3-oxodocosanoyl-CoA; spermine monoaldehyde; spermidine monoaldehyde 2; spermidine dialdehyde; hypothiocyanite; spermidine monoaldehyde 1; maltopentaose; maltoheptaose; maltononaose; kinetensin; kinetensin 1-7; kinetensin 1-8; neuromedin N; neuromedin N(1-4); kinetensin 1-3; kinetensin 4-8; N-acetyl-seryl-aspartyl-lysyl-proline; N-acetyl-seryl-aspartate; lysyl-proline; hypochlorite; UDP-galactose; D-galactosyl-N-acylsphingosine; alpha-CEHC-glucuronide; 3-carboxy-alpha-chromanol; Malonyl Carnitine; Lauroyl Carnitine; Tetradecadienoyl Carnitine; Beta-Glucans; Beta Glucan-Glycocholate Complex; Beta Glucan-Taurocholic Acid Complex; Beta Glucan-Taurodeoxycholic Acid Complex; Gums; Guar Gum-Deoxyxholic Acid Complex; Guar Gum-Glycocholate Complex; Guar Gum-Taurocholic Acid Complex; Leucyl-Glycine; Leucylleucine; Pectin; Pectin-Deoxycholic Acid Complex; Pectin-Glycocholate Complex; Pectin-Taurocholic Acid Complex; Psyllium; Psillium-Glycocholic Acid Complex; Psyllium-Taurocholic Acid Complex; Psyllium-Taurodeoxycholic Acid Complex; S-Sulfo-L-Cysteine; cysteamine; dephospho-CoA; hypotaurine; phosphopantetheine; pantetheine; 5-methylthioadenosine; AICAR; N-carbamoyl-L-aspartate; 3-ureidopropionate; dCMP; xanthosine-5-phosphate; nicotinate ribonucleotide; orotidine-5-phosphate; palmitoleoyl-carnitine; 3-Methyl-Thio-Propionate; 21-hydroxypregnenolone; 3-ureidoisobutyrate; Acetyl-L-Lysine; Acetyl-Threonine; 2-Hydroxyadipic Acid; 19-Hydroxyandrost-4-Ene-3,17-Dione; biliverdin; N-acetylmethionine; lipoxin B4; N-acetyl-L-alanine; 5,12,20-TriHETE; (9E)-octadecenoylcarnitine; N-formimino-L-glutamate; 20-COOH-LTB4; 20-OH-LTB4; inositol-1-phosphate; N-acetyl-L-aspartate; N-(omega)-hydroxyarginine; saccharopine; Cia-5,8, Tetradecadienoic Acid; threonate; 10-HETE; 1-Vaccenoyl-Cholesterol, Cholesterol-Ester (18:1, Delta 11); 1-Linoleoyl-Cholesterol, Cholesterol-Ester (18:2, Delta 9, 12); 1-Gamma-Linolenoyl-Cholesterol, Cholesterol-Ester (18:3, Delta 6, 9, 12); Cholesteryl Arachidonate, Cholesterol-Ester (20:4, Delta 5,8,11,14); 1-Timnodnoyl-Cholesterol, Cholesterol-Ester (20:5, Delta 5,8,11,14,17); Cholesteryl Docosahexanoate, Cholesterol-Ester (22:6, Delta 4,7,10,13,16,19); Acetyl Isoleucine (Chemspider Id: 9964364); N-Acetylleucine; Acetylhomoserine; Phenylacetylglycine_phacgly; N-acetyl-L-glutamate; Glycerol 2-Phosphate; L-cysteate; OAA; Phenyllactate; (9E)-tetradecenoic acid; Alanyl-Arginyl-Cysteine; Alanyl-Arginyl-Glycine; Alanyl-Asparaginyl-Leucine; Alanyl-Glycyl-Lysine; Alanyl-Histidyl-Alanine; Alanyl-Lysine-Threonine; Arginyl-Alanyl-Alanine; Arginyl-Alanine-Phenylalanine; Arginyl-Alanyl-Threonine; Arginyl-Arginine; Arginyl-Arginyl-Lysine; Arginyl-Arginyl-Metheonine; Arginyl-Cystinyl-Glycine; Arginyl-Cystinyl-Serine; Arginyl-Glutamyl-Glutamate; Arginyl-Glutamyl-Proline; Arginyl-Glycyl-Glycine; Arginyl-Histidyl-Threonine; Arginyl-Leucyl-Phenylalanine; Arginyl-Lysyl-Aspartate; Arginyl-Phenylalanine-Arginine; Arginyl-Prolyl-Methionine; Arginyl-Prolyl-Threonine; Arginyl-Seryl-Serine; Argtyrval; Arginyl-Valyl-Cysteine; Arginyl-Valyl-Tryptophan; Asparaginyl-Asparaginyl-Arginine; Asparaginyl-Cysteinyl-Cysteine; Asparaginyl-Methionyl-Proline; Asparaginyl-Phenylalanyl-Aspartate; Asparaginyl-Phenylalanyl-Cysteine.

Boundary reactions, extracellular, closed by default: Asparaginyl-Tyrosyl-Glycine; Asparaginyl-Tyrosyl-Phenylalanine; Asparaginyl-Tyrosyl-Threonine; Asparaginyl-Alanyl-Arginine; Aspartyl-Asparaginyl-Glutamate; Aspartyl-Glutamate; Aspartyl-Glutamyl-Proline; Aspartyl-Glutamyl-Tryptophan; Aspartyl-Histidyl-Cysteine; Aspartyl-Histidyl-Proline; Aspartyl-Lysyl-Glutamate; Aspartyl-Lysyl-Histidine; Aspartyl-Methionyl-Aspartate; Aspartyl-Prolyl-Lysine; Aspartyl-Valyl-Asparagine; Cystyl-Asparaginyl-Methionine; Cystyl-Aspartyl-Phenylalanine; Cystyl-Cysteine; Cystyl-Glutaminyl-Methionine; Cystyl-Glutamyl-Histidine; Cystyl-Glutamyl-Tryptophan; Cystyl-Leucyl-Threonine; Cystyl-Seryl-Methionine; Cystyl-Tyrosyl-Asparagine; Glutaminyl-Asparaginyl-Glutamine; Glutaminyl-Histidyl-Histidine; Glutaminyl-Histidyl-Lysine; Glutaminyl-Lysyl-Lysine; Glutaminyl-Lysyl-Tryptophan; Glutaminyl-Prolyl-Glutamate; Glutaminyl-Tryptophanyl-Glutamate; Glutaminyl-Tyrosyl-Leucine; Glutaminyl-Arginyl-Leucine; Glutaminyl-Asparaginyl-Leucine; Glutamyl-Glutamate; Glutamyl-Isoleucyl-Lysine; Glutamyl-Leucine; Glutamyl-Methionine; Glutamyl-Methioninyl-Histidine; Glutamyl-Threonine; Glutamyl-Threonyl-Lysine; Glutamyl-Tryptophanyl-Alanine; Glycyl-Histidyl-Asparagine; Glycyl-Histidyl-Lysine; Glycyl-Lysyl-Cysteine; Glycyl-Lysyl-Phenylalanine; Glycyl-Tyrosyl-Lysine; Glycyl-Valyl-Histidine; Histidyl-Arginyl-Cysteine; Histidyl-Arginyl-Serine; Histidyl-Aspartate; Histidyl-Cystyl-Cysteine; Histidyl-Glutaminyl-Alanine; Histidyl-Glutamate; Histidyl-Glutamyl-Glutamine; Histidyl-Lysyl-Lysine; Histidyl-Histidyl-Lysine; Histidyl-Lysyl-Alanine; Histidyl-Lysyl-Glutamate; Histidyl-Lysyl-Isoleucine; Histidyl-Lysyl-Threonine; Histidyl-Lysyl-Valine; Histidyl-Methionine; Histidyl-Methionyl-Glutamine; Histidyl-Phenylalanyl-Arginine; Histidyl-Prolyl-Lysine; Histidyl-Tryptophanyl-Histidine; Isoleucyl-Arginyl-Isoleucine; Isoleucyl-Asparaginyl-Histidine; Isolecyl-Aspartate; Isolecyl-Glutaminyl-Glutamate; Isolecyl-Glycyl-Arginine; Isolecyl-Prolyl-Lysine; Isolecyl-Seryl-Arginine; Isolecyl-Tryptophanyl-Tyrosine; Leucyl-Alanyl-Arginine; Leucyl-Asparaginyl-Aspartate; Leucyl-Aspartyl-Lysine; Leucyl-Leucyl-Tryptophan; Leucyl-Proline; Leucyl-Prolyl-Arginine; Leucyl-Seryl-Tryptophan; Leucyl-Tryptophan; Leucyl-Tryptophanyl-Arginine; Leucyl-Tyrosyl-Tyrosine; Leucyl-Valine; Lysyl-Arginyl-Leucine; Lysyl-Cysteinyl-Histidine; Lysyl-Glutaminyl-Phenylalanine; Lysyl-Glutamyl-Glutamate; Lysyl-Lysyl-Lysine; Lysyl-Phenylalanyl-Isoleucine; Lysyl-Tryptophanyl-Arginine; Lysyl-Tyrosyl-Isoleucine; Lysyl-Valyl-Phenylalanine; Lysyl-Valyl-Tryptophan; Methionyl-Arginyl-Leucine; Methionyl-Asparaginyl-Tyrosine; Methionyl-Glutaminyl-Tyrosine; Methionyl-Glycyl-Arginine; Methionyl-Histidyl-Lysine; Methionyl-Methionyl-Isoleucine; Methionyl-Phenylalanyl-Arginine; Methionyl-Tryptophanyl-Phenylalanine; Phenylalanyl-Asparaginyl-Methionine; Phenylalanyl-Aspartate; Phenylalanyl-Glutaminyl-Phenylalanine; Phenylalanyl-Leucine; Phenylalanyl-Leucyl-Aspartate; Phenylalanyl-Leucyl-Histidine; Phenylalanyl-Lysyl-Alanine; Phenylalanyl-Lysyl-Proline; Phenylalanyl-Phenylalanine; Phenylalanyl-Phenylalaninyl-Asparagine; Phenylalanyl-Phenylalaninyl-Threonine; Phenylalanyl-Prolyl-Arginine; Phenylalanyl-Seryl-Tryptophan; Phenylalanyl-Threonyl-Lysine; Phenylalanyl-Tryptophanyl-Leucine; Phenylalanyl-Tyrosine; Phenylalanyl-Tyrosinyl-Glutamine; Phenylalanyl-Tyrosinyl-Lysine; Prolyl-Arginyl-Aspartate; Prolyl-Arginyl-Cysteine; Prolyl-Asparaginyl-Cysteine; Prolyl-Cysteine; Prolyl-Glutaminyl-Proline; Prolyl-Glutamatsyl-Lysine; Prolyl-Histidine; Prolyl-Histidyl-Tyrosine; Prolyl-Leucyl-Arginine; Prolyl-Lysyl-Proline; Prolyl-Phenylalanine; Prolyl-Prolyl-Arginine; Prolyl-Prolyl-Proline; Prolyl-Tryptophanyl-Lysine; Prolyl-Tryptophanyl-Threonine; Prolyl-Valyl-Glutamine; Seryl-Arginyl-Alanine; Seryl-Arginyl-Tryptophan; Seryl-Cysteinyl-Arginine; Seryl-Glycyl-Glutamate; Seryl-Lysyl-Histidine; Seryl-Phenylalanyl-Lysine; Seryl-Tryptophanyl-Histidine; Threonyl-Arginyl-Tyrosine; Threonyl-Asparaginyl-Tyrosine; Threonyl-Glutaminyl-Glutamate; Threonyl-Glutaminyl-Tyrosine; Threonyl-Histidinyl-Histidine.

Boundary reactions, extracellular, closed by default: Threonyl-Isoleucyl-Arginine; Threonyl-Methionyl-Arginine; Threonyl-Phenylalanyl-Arginine; Threonyl-Seryl-Arginine; Threonyl-Threonyl-Arginine; Threonyl-Tyrosyl-Methionine; Tryptophanyl-Alanyl-Proline; Tryptophanyl-Arginyl-Alanine; Tryptophanyl-Aspartyl-Aspartate; Tryptophanyl-Glutaminyl-Glutamine; Tryptophanyl-Glutamyl-Glycine; Tryptophanyl-Glutamyl-Leucine; Tryptophanyl-Glutamyl-Proline; Tryptophanyl-Glutamyl-Tyrosine; Tryptophanyl-Glycyl-Leucine; Tryptophanyl-Glycyl-Phenylalanine; Tryptophanyl-Glycyl-Valine; Tryptophanyl-Histidyl-Methionine; Tryptophanyl-Isoleucyl-Lysine; Tryptophanyl-Isoleucyl-Tryptophan; Tryptophanyl-Leucyl-Valine; Tryptophanyl-Lysine; Tryptophanyl-Methionyl-Arginine; Tryptophanyl-Methionyl-Valine; Tryptophanyl-Phenylalanine; Tryptophanyl-Prolyl-Glycine; Tryptophanyl-Prolyl-Leucine; Tryptophanyl-Prolyl-Valine; Tryptophanyl-Seryl-Tyrosine; Tryptophanyl-Threonyl-Glutamate; Tryptophanyl-Threonyl-Isoleucine; Tryptophanyl-Threonyl-Tyrosine; Tryptophanyl-Tyrosyl-Glutamine; Tryptophanyl-Tyrosyl-Tyrosine; Tryptophanyl-Valyl-Aspartate; Tyrosyl-Alanine; Tyrosyl-Alaninyl-Phenylalanine; Tyrosyl-Arginyl-Glutamate; Tyrosyl-Arginyl-Serine; Tyrosyl-Aspartyl-Arginine; Tyrosyl-Cysteinyl-Glycine; Tyrosyl-Cysteinyl-Threonine; Tyrosyl-Glutamate; Tyrosyl-Leucyl-Arginine; Tyrosyl-Phenylalanyl-Tyrosine; Tyrosyl-Threonine; Tyrosyl-Tryptophanyl-Phenylalanine; Tyrosyl-Tyrosine; Tyrosyl-Valyl-Methionine; Valyl-Arginyl-Glycine; Valyl-Histidyl-Asparagine; Valyl-Leucyl-Phenylalanine; Valyl-Lysyl-Tyrosine; Valyl-Phenylalanyl-Arginine; Valyl-Prolyl-Tryptophan; Valyl-Seryl-Arginine; Valyl-Tryptophanyl-Phenylalanine; Valyl-Tryptophanyl-Valine; Valyl-Valine; Tryptophanyl-Glycyl-Aspartate; Hexanoate (N-C6:0); core 4; glcnac-alpha-1,4-core 1; de-Fuc form of PA6 (wo peptide linkage); creatine-phosphate; cis-aconitate; O-methylhippurate; glycogenin G4G4; Glycylleucine; Glycyl-Phenylalanine; D-glucarate; maltohexaose; 2-methylbutyrylglycine; 3-methylcrotonoylglycine; N-Acetyl-Tyrosine; Vanil-Lactate; N-Acetylvanilalanine; 2-Hydroxy-3-Methyl-Valerate; 2-Methyl-3-Hydroxy-Butyrate; 3-Methyl-Glutaconate; 3-Methyl-Glutarate; Propionyl-Glycine; Mevalonate-Lactone; Tiglyl Glycine; Glutaconate; 3-Hydroxyisovaleric Acid; 5-Hydroxyhexanoic Acid; 7-Hydroxy-Octanoate; Ethylmalonic Acid; Hexanoyl-Glycine; Methyl-Succinate; Suberyl-Glycine; 7Z,10Z-Hexadecadienoic Acid; (Z,Z,Z)-7,10,13-Hexadecatrienoic Acid; Trans-Delta-2-Heptadecanoic Acid; Trans,Cis,Cis-2,11,14-Eicosatrienoic Acid; 5,8,11,14,17-Eicosapentenoic Acid; isobutyrylglycine; succinate semialdehyde; cholesterol-ester-palm; 15-deoxy-prostaglandin J2; tryptamine; N-methylsalsolinol; S-adenosylmethioninamine; apoB100; apoC1; apoC2; apoC3; 4-S-Glutathionyl-5,6-Dihydroxyindoline; 5-S-Cysteinyldopamine; 6,7-dihydroxy-1,2,3,4-tetrahydroisoquinoline; 1,2-dehydrosalsolinol; GD2; GD1a; 5-S-Cysteinylglycine Dopa; 5-S-cysteinyldopa; Ganglioside Gm1; GM1b; GD1b; GT1b; 3-Dehydrochenodeoxychollyc acid; 7oxo-3alpha-hydroxy-5beta-cholan-24-oic acid; 3-Dehydrocholic acid; 3oxo-7alpha,12alpha-Dihydroxy-5beta-cholan-24-oic acid; 3-dehydro-Deoxycholate; 3-dehydro-Lithocholate; Cholic acid-24glucuronide, CA-24G; Cholic acid 3-sulfate; Chenodeoxycholic acid-3glucuronide, CDCA-3G; Deoxycholic acid-24glucuronide, CDA-24G; Deoxycholic acid-3glucuronide, CDA-3G; Deoxycholic acid 3-sulfate; Glycocholic acid 3-sulfate; Glycochenodeoxycholic acid 3-sulfate; Glycodeoxycholic acid 3-sulfate; Glycoursodeoxycholic acid 3-sulfate; Hyocholic acid-24glucuronide, HCA-24G; Hyocholic acid-6glucuronide, HCA-6G; Hyodeoxycholic acid-6glucuronide, HDCA-6G; Hyocholic acid; gamma-Muricholate; Lithocholic acid-24glucuronide, CDCA-24G; Lithocholic acid-3glucuronide, CDCA-3G; Lithocholic acid 3-sulfate; Taurocholic acid 3-sulfate; Taurochenodeoxycholic acid 3-sulfate; Taurodeoxycholic acid 3-sulfate; Taurohyocholic acid; N-(3alpha,6alpha,7alpha-Trihydroxy-5beta-cholan-24-oyl)taurine; Tauroursodeoxycholic acid 3-sulfate; 13,31-O-Didesmethyl-tacrolimus; 13-O-desmethyl tacrolimus, 13-DMT or M-I; 13,15-O-didesmethyl tacrolimus; 15,31-O-Didesmethyl-tacrolimus.

Boundary reactions, extracellular, closed by default: 15-DMT or M-III, 15-O-desmethyl tacrolimus; 1-hydroxy S-ibuprofen; 1-hydroxy S-ibuprofen-glucuronide; 1'-OH-midazolam-glucuronide; 1'-OH-midazolam; 2-hydroxy-atorvastatin-acyl-glucuronide; 2-hydroxy-atorvastatin-lactone / ortho-hydroxy-atorvastatin lactone; 2-hydroxy-R-ibuprofen; 2-hydroxy-S-ibuprofen; 2-hydroxy S-ibuprofen-glucuronide; 31-DMT or M-II, 31-O-desmethyl tacrolimus; 3'-alpha,5'beta-dihydroxy-pravastatin / 3'-alpha5'beta6'beta-trihydroxy pravastatin; 3',5'-dihydrodiol-simvastatin-lactone form; 3-hydroxy R-ibuprofen; 3-hydroxy S-ibuprofen; 3-hydroxy S-ibuprofen-glucuronide; 3'-hydroxy-simvastatin-acid form; 3-alpha-iso-pravastatin; 3-hydroxy-acetaminophen; 4-beta-OH-gliclazide; 4-OH-midazolam-glucuronide; 4-OH-midazolam; 3-keto-5,6,-dihydroxy-pravastatin; 5,6-epoxy-3-alpha-iso-pravastatin; 5-hydroxy-fluvastatin; 5-hydroxy-fluvastatin-glucuronide; 6-alpha-OH-gliclazide; 6-beta-OH-gliclazide; 6-beta-OH-gliclazide-glucuronide; 6'-beta-carboxy-simvastatin-acid form; 6-epipravastatin; 6'-beta-hydroxy-methyl-simvastatin-acid form; 6'-beta-hydroxy simvastatin acid; 6-hydroxy-fluvastatin; 6-hydroxy-fluvastatin-glucuronide; 7-alpha-OH-gliclazide; 7-beta-OH-gliclazide; 7-beta-OH-gliclazide-glucuronide; 7-hydroxy-3-alpha-iso-pravastatin; Acetaminophen glucuronide; acetaminophen-glutathione-conjugate; AM1A4N (cyclosporine); AM1Ac (cyclosporine); AM1A (cyclosporine); AM1AL (cyclosporine); AM1c4N9 (cyclosporine); AM1c9 (cyclosporine); AM1c (cyclosporine); AM1c-glucuronide (cyclosporine); AM1 (cyclosporine); AM4N9 (cyclosporine); AM4N (cyclosporine); R-carboxy ibuprofen; S-carboxy ibuprofen; S-carboxy ibuprofen glucuronide; carboxy-gliclazide; cerivastatin; cerivastatin-M1; cerivastatin-M23; cerivastatin-M24; cyclosporine-sulphate; cysteine-conjugate-acetaminophen; deoxy-fluvastatin-dinor; N-desisopropyl-fluvastatin; dehydro-gliclazide; 31-O-Desmethyl,19-Hydroxy,37, 39-Epoxy-tacrolimus; fluvastatin; des-isopropyl-dihydro-fluvastatin-tetranor; des-isopropyl-dihydro-fluvastatin-tetranor-glucuronide; glucuronide-conjugate of 3-methoxy-acetaminophen; Gliclazide; glucuronide-thiomethyl-acetaminophen conjugate; ibuprofen-R; ibuprofen-S; ibuprofen acyl glucuronide; Losartan-E3174/ losartan-M6; Losartan; Losartan-N1-glucuronide; Losartan-M1; Losartan-M2; Losartan-M4 (glucuronide derivative); Losartan-M5; Losartan-N2-glucuronide / Losartan-M7; Midazolam-glucuronide; acetaminophen-mercapturate-conjugate/N-acetyl-cysteine-acetaminophen; Methyl-hydroxy-gliclazide; N-desmethyl-rosuvastatin; acid metabolite of nifedipine; hydroxy metabolite of nifedipine; oxypurinol-1-riboside; oxypurinol-7-riboside; des-isoproylpropionic-acid-fluvastatin; pitavastatin; pitavastatin-lactone; pitavastatin-M3; pravastatin glucuronide; rosuvastatin; rosuvastatin-5S-lactone; sulphate-conjugate-3-methoxy-acetaminophen; simvastatin lactone form; simvastatin dihydroxy acid form; sulphate-conjugate of thiomethyl-acetaminophen; taurine conjugate of S-ibuprofen; threo-isomer of fluvastain; trans-lactone-fluvastatin; Torasemide; Torasemide-M1; Torasemide-M3; Torasemide-M5; triol metabolite of pravastatin; thiomethyl-sulphoxide-acetaminophen-glucuronide; thiomethyl-sulphoxide-acetaminophen-sulphate; 1,2-diacylglycerol-chylomicron pool; 1,2-diacylglycerol-VLDL pool; fatty acid-uptake pool; (7Z)-tetradecenoic acid; 8,11-eicosadienoic acid; 9-heptadecylenic acid; carbonate; 20-hydroxy-arachidonate; xenobiotics; 1,2-diacylglycerol-LD-PC pool; N-formyl-L-glutamate; tauro-hyodeoxycholic acid.

Boundary reactions, extracellular, both ways: 4-(n-nitrosomethylamino)-1-(3-pyridyl)-1-butanone; TAG-extraction; propanoate; butyrate; valeric acid; hexanoic acid; octanoic acid; nonanoic acid; decanoic acid; glucose; linoleate; linolenate; phytanic acid; histidine; isoleucine; leucine; lysine; methionine; phenylalanine; threonine; tryptophan; valine; H2O; O2; chylomicron remnant; VLDL remnant; LDL remnant; CO2; alanine; asparagine; glutamine; tyrosine; cysteine; arginine; glycine; proline; serine; aspartate; glutamate; Pi; NH3; sulfate; urate; Fe2+; HCO3-; H+; choline; ethanolamine; glycerol; acetate; ornithine; sulfite; methylimidazoleacetic acid; 4-aminobutyrate; dopamine; noradrenaline; 5-hydroxy-L-tryptophan; adrenaline; Fe3+; D-aspartate; D-alanine; ethanol; 5-formyl-THF; lactose; H2S; 1-methylnicotinamide; thiamin-P; biotin; biocytin; keratan sulfate I; keratan sulfate I, degradation product 1; keratan sulfate II (core 2-linked); keratan sulfate II (core 4-linked); chondroitin sulfate B - dermatan sulfate (IdoA2S-GalNAc4S) proteoglycan; chondroitin sulfate C (GalNAc6S-GlcA) proteoglycan; chondroitin sulfate D (GlcNAc6S-GlcA2S) proteoglycan; chondroitin sulfate E (GalNAc4,6diS-GlcA) proteoglycan; hyaluronate; de-Fuc form of PA6; PA6; n2m2nmasn; sialyl-Tn antigen; disialyl-T antigen; estradiol-17beta 3-glucuronide; sarcosine; acetoacetate; pyruvate; (R)-3-hydroxybutanoate; L-lactate; D-lactate; mannose; xylitol; fructose; galactose; ADP-ribose; nicotinate; riboflavin; pyridoxine; pantothenate; folate; retinol; iodide; nitrite; chloride; alpha-tocopherol; alpha-tocotrienol; gamma-tocopherol; ITP; dITP; ascorbate; thiamin; hydrogen-cyanide; homoserine; leukotriene F4; oxalate; lipoic acid; glucosamine; 2-acetyl-1-alkyl-sn-glycero-3-phosphocholine; citrulline; D-xylose; glycophosphatidylinositol-(GPI)-anchored-protein-precursor; 13-cis-retinoyl-glucuronide; 25-hydroxyvitamin D2; calcidiol; 2-hydroxybutyrate; 2-methylcitrate; 3,4-dihydroxyphenylethyleneglycol; L-dopa; cGMP; L-3-amino-isobutanoate; D-3-amino-isobutanoate; 4-hydroxy-debrisoquine; 4-hydroxyphenylacetate; isocaproic-aldehyde; 4-pyridoxate; 5-alpha-dihydrotestosterone; 5alpha-dihydrotestosterone-glucuronide; 5alpha-dihydrotestosterone-sulfate; pentaglutamyl-folate(DHF); 5-hydroxy-omeprazole; 5-methyl-THF; heptaglutamyl-folate(DHF); L-arabitol; acetaldehyde; acetone; sialyl(1,3)-sialyl(2,6)-galactosylgloboside; sialyl(2,3)-sialyl(2,6)-galactosylgloboside; 3,8-LD1; disialylgalactosylgloboside; adenine.

Boundary reactions, extracellular, both ways: adenosine; ADP; ADP-ribose-2-phosphate; etiocholan-3alpha-ol-17-one 3-glucuronide; 1-alkyl-2-lysoglycerol-3-phosphocholine; AKG; beta-alanine; aldosterone; AMP; androsterone; androsterone-glucuronide; antipyrine; 20alpha-hydroxy-4-pregnen-3-one; aquacob(III)alamin; L-arabinose; bilirubin-bisglucuronoside; bilirubin; cAMP; beta-carotene; (-)-trans-carveol; cys-gly; cholate; glycocholate; taurocholate; glycochenodeoxycholate; taurochenodeoxycholate; cholesterol; citrate; CMP; CO; creatine; cytosine; L-carnitine; cortisol; corticosterone; cytidine; deoxycytidine; debrisoquin; deoxyguanosine; dehydroascorbic acid; dehydroepiandrosterone sulfate; dihydrofolate; digalactosylceramidesulfate; deoxyinosine; edaravone; dopamine-3-O-sulfate; deoxyuridine; estradiol-17beta; 16-glucuronide-estriol; estrone-glucuronide; estrone 3-sulfate; formate; fucfucfucgalacglc13galacglcgal14acglcgalgluside heparan sulfate; 6-deoxy-L-galactose; globoside; GD1beta; (5-L-glutamyl)-L-amino acid; GD1c; GDP; betaine; glycerate; GMP; GP1calpha; GQ1b; GQ1balpha; guanosine; GSSG; GSH; GTP; guanine; H2O2; hypoxanthine; IMP; inositol; inosine; cystine; leukotriene A4; leukotriene B4; leukotriene C4; LTD4; leukotriene E4; limonene; maltose; methanol; L-metanephrine; methylglyoxal; NAD+; NADP+; nicotinamide; NO; norepinephrine sulfate; O2-; 9-O-acetylated-GD3; 9-O-acetylated-GT3; omeprazole; phenylacetylglutamine; progesterone; prostaglandin D2; prostaglandin E1; prostaglandin E2; prostaglandin F2alpha; pyridoxamine; pyridoxal; ribitol; retinoate; retinoyl-glucuronide; ribose; (S)-3-sulfolactate; sphinganine-1-phosphate; sphingosine-1-phosphate; serotonin; succinate; sucrose; taurine; thiocyanate; THF; thymine; thymidine; thyroxine; triiodothyronine; testosterone; testosterone glucuronide; thiosulfate; thromboxane A2; UDP; UMP; uracil; urea; uridine; UTP; vitamin D2; vitamin D3; galactosylglycerol; XTP; estriol; etiocholanolone; D-ornithine; D-arginine; ADP-glucose; ADP-mannose; D-ribulose; creatinine; glucose-1,6-bisphosphate; L-iduronic acid; D-glucitol; G00022; G00032; orotate; pyridoxal-phosphate; xanthurenate.

Boundary reactions, extracellular, both ways: homovanillate; G00082; V3(NeuAc)2-Gb5Cer; n5m2masn; coproporphyrin I; coproporphyrin III; gpi_sig; dgpi_prot heparan sulfate; dem2emgacpail_prot heparan sulfate; 3-deoxy-D-glycero-D-galacto-2-nonulosonic acid; mem2emgacpail_prot heparan sulfate; m3gacpail_prot heparan sulfate; spermine; glycogen; adrenic acid; eicosanoate; arachidonate; ATP; DPA; DHA; 1,2-diacylglycerol-LD-TAG pool; dihomo-gamma-linolenate; omega-3-arachidonic acid; elaidate; (S)-Glycerate; palmitate; palmitolate; cerotic acid; histamine; margaric acid; lignocerate; (6Z,9Z)-octadecadienoic acid; gamma-linolenate; nervonic acid; stearate; oleate; PC-LD pool; PG-CL pool; Phytanate; PS-LD pool; pentadecylic acid; retinyl-ester; stearidonic acid; TAG-VLDL pool; (9Z,12Z,15Z,18Z,21Z)-TPA; (9Z,12Z,15Z,18Z)-TTA; EPA; myristic acid; cis-vaccenic acid; cholesterol-ester pool; cholest-5-ene-3beta,7alpha,27-triol; CTP; dGMP; dGTP; DHAP; FAD; formaldehyde; glucose-1-phosphate; 3-ketolactose; uroporphyrinogen I; coproporphyrinogen I; GM2; GM1; PRPP; UDP-glucose; CDP; apoA1; MAM00186s; chitobiose; Chenodeoxycholate; taurolithocholate; glycolithocholate; tauroursodeoxycholate; glycoursodeoxycholate; sulfochenodeoxycholate; lithocholate; ursodeoxycholate; sulfoglycolithocholate; sulfotaurolithocholate; reverse triiodthyronine; prostaglandin A1; prostaglandin A2; prostaglandin B2; prostaglandin E3; prostaglandin F1alpha; beta-casomorphin; beta-casomorphin (1-6); neocasomorphin; neocasomorphin (1-5); apelin-13; apelin-(1-12); Cyanosulfurous Acid Anion; Cyanate; 2,3-cyclic-UMP; 3-UMP; nitryl-chloride; gamma-CEHC-glucuronide; gamma-carboxyethyl-hydroxychroman; ceramide pool; alloxan; hepoxilin A3; 3-Hydroxy Butyryl Carnitine; 3-Hydroxydodecanoylcarnitine; 3-Hydroxydecanoylcarnitine; 3-Hydroxyhexadecenoylcarnitine; 3-Hydroxyhexadecanoylcarnitine; 3-Hydroxy-Isovaleryl Carnitine; 3-Hydroxyoctadecadienoylcarnitine; 3-Hydroxyoctadecanoyl Carnitine; 3-Hydroxy-Tetradecanoyl Carnitine; 3-Hydroxy Tetradecenoyl-7-Carnitine; 3-Hydroxy Trans7,10-Hexadecadienoyl Carnitine; 3-Hydroxy Trans5,8Tetradecadienoyl Carnitine; Decanoyl Carnitine; Sebacoyl Carnitine; Dodecanedioyl Carnitine; Hexadecanedioic Acid Mono-L-Carnitine Ester; O-butanoylcarnitine; Succinyl Carnitine; Tiglyl Carnitine; Glutaryl Carnitine; Hexanoyl Carnitine; Adipoyl Carnitine; L-octanoylcarnitine; Suberyl Carnitine; cis-erucic acid; behenic acid; Docosanedioicacid; Isovaleryl Carnitine; trans-4-hydroxy-L-proline; D-alanyl-D-alanine; carnosine; 3alpha,12alpha-dihydroxy-5beta-cholanate; Glycyl-Glycine; Glycylsarcosine; taurodeoxycholate; FMN; ubiquinone; ubiquinol; 4-hydroxyphenylpyruvate; 3-methyl-2-oxobutyrate; 2-oxo-3-methylvalerate; 4-methyl-2-oxopentanoate; 5-oxoproline; SAH; anthranilate; 2-phospho-D-glycerate; 5-hydroxyindoleacetate; phosphocholine; L-cystathionine.

Boundary reactions, extracellular, both ways: dimethylglycine; ethanolamine-phosphate; sn-glycerol-3-PC; glyceraldehyde; guanidinoacetate; homocysteine; isocitrate; 4-hydroxy-2-quinolinecarboxylic acid; L-2-aminoadipate; kynurenine; PEP; quinolinate; xanthosine; 3-phospho-D-glycerate; 3-hydroxyanthranilate; UDP-glucuronate; 3-hydroxy-L-kynurenine; sn-glycerol-3-phosphate; argininosuccinate; O-acetylcarnitine; O-propanoylcarnitine; (6Z,9Z)-octadecadienoylcarnitine; octadecenoylcarnitine(5); stearoylcarnitine; L-palmitoylcarnitine; 8,9-EET; 12(S)-HPETE; 15(S)-HPETE; 15-Keto-Prostaglandin F2A; 2-oxoadipate; 4-hydroxyphenyllactate; 3-hydroxyisobutyrate; hydracrylate; 3-(3-Hydroxy-Phenyl)Propionate Hydroxy Derivative Glucuronide; 3-Methylhistidine; 4-acetamidobutanoate; gamma-butyrobetaine; dihydrothymine; 5,6-Dihydrouracil; 5(S)-HPETE; provitamin D3; Acetyl-Glycine; N-acetylornithine; Adipic Acid; SAM; (S)-2-aminobutanoate; 13(S)-HPODE; 5(S)-HETE; prostaglandin J2; lipoxin A4; anandamide; 5,6-EET; 11,12-EET; 14,15-EET; 9(10)-EpOME; 12(13)-EpOME; 6-oxo-prostaglandin F1alpha; N-acetyl-L-asparagine; beta-hydroxy-beta-methylbutyrate; 3-O-methyldopa; 6-trans-LTB4; 15(S)-HETrE; 15-deoxy-PGD2; androsterone sulfate; 15(S)-HEPE; leukotriene B5; 14,15-DiHETE; cortisone; Dodecanedioic Acid; methylmalonate; Hexadecanediocacid; homogentisate; homocarnosine; Homocitrulline; hexanoyl-CoA; linoleic-carnitine; L-pipecolate; (R)-mevalonate; L-hydroxylysine; Sebacicacid; Suberic Acid; N6,N6,N6-trimethyl-L-lysine; tetradecenoylcarnitine(5); thromboxane B2; urocanate; 3-(3-Hydroxy-Phenyl)Propionate; 3-methoxytyramine; 5-aminolevulinate; D-Arabitol; allantoin; cis-gondoic acid; lauric acid; glycolate; phenylacetate; 3-phosphoserine; hippurate; benzoate; P-Cresol; P-Cresol Sulfate; normetanephrine; 16alpha-hydroxyestrone; retinal; maltotetraose; L-Prolinylglycine; dihydrobiopterin; tetrahydrobiopterin; SM pool; L-Homocystine; F1alpha; N-acetylgalactosamine; N-acetylneuraminate; azelaic acid; 3alpha,7alpha-dihydroxy-5beta-cholestanate; 3alpha,7alpha,12alpha-trihydroxy-5beta-cholestanate; 5beta-cholestane-3alpha,7alpha,26-triol; 7alpha-hydroxycholest-4-en-3-one; 7alpha,12alpha-dihydroxycholest-4-en-3-one; 7-Ketolithocholate; 2-oxobutyrate; D-gluconic acid; fumarate; Glycylproline; malate; PPi; indoleacetate; NH4+; galactitol; glucuronate; putrescine; spermidine; xanthine; 4-hydroxybenzoate; 3,4-dihydroxyphenylacetate; phenylpyruvate; tyramine; 2-hydroxyphenylacetate; lanosterol; vanillylmandelate; glyoxalate; isovalerylglycine; Succinylacetone; 2-Hydroxy-Isovalerate; 2-Methyl-3-Hydroxy-Valerate; 3-Hydroxy-3-Methyl-Glutarate; 3-Hydroxy-Glutarate; 3-Hydroxy-Adipate; 3-Hydroxy-Sebacic Acid; 3-Hydoxy-Suberic Acid; 4-Hydroxy-Butyrate; N-acetyl-L-cysteine.

Boundary reactions, extracellular, both ways: 4-coumarate; 15(R)-HEPE; ecgonine-methyl ester; 12-hydroxy-arachidonate; 18-hydroxy-arachidonate; squalene; 5-guanidino-2-oxopentanoate; 4-androstene-3,17-dione; dehydroepiandrosterone; 16alpha-hydroxydehydroepiandrosterone; 5alpha-androstane-3,17-dione; 5alpha-androstane-3alpha,17beta-diol; estrone; 2-hydroxyestrone; 2-hydroxyestradiol-17beta; 2-methoxyestrone; 2-methoxyestradiol-17beta; 21-hydroxyallopregnanolone; 11-deoxycortisol; 11-deoxycorticosterone; pregnenolone; allopregnanolone; 17alpha-hydroxyprogesterone; 17alpha-hydroxypregnenolone; 5alpha-pregnane-3,20-dione; pregnenolone sulfate; 17alpha-hydroxypregnenolone sulfate; 24-hydroxycholesterol; 26-hydroxycholesterol; 25-hydroxycholesterol; desmosterol; cholesterol-sulfate; 3-iodo-L-tyrosine; 3,5-diiodo-L-tyrosine; 13-cis-retinoate; 9-cis-retinoate; 2,5-dihydroxybenzoate; 3,4-dihydroxymandelate; formyl-N-acetyl-5-methoxykynurenamine; peroxynitrite; (18R)-HEPE; 5(S)-HEPE; 5,15-DiHETE; 11-dehydro-thromboxane B2; 4-hydroxy-2-nonenal; homocysteine-thiolactone; gamma-glutamyl-cysteine; N8-acetylspermidine; 5-methoxytryptophol; melatonin; 6-hydroxymelatonin; picolinic acid; salsolinol; uroporphyrin I; N-methylhistamine; porphobilinogen; 1,3-diaminopropane; methylamine; propane-1,2-diol; L-xylulose; D-xylulose; malonic-dialdehyde; sphingosine; hexadecenoylcarnitine(9); imidazole-4-acetate; 5-hydroxytryptophol; 5,10-methylene-THF; protoporphyrin; aminoacetone; quinonoid dihydrobiopterin; sphinganine; selenomethionine; N1-acetylspermidine; calcitriol; pristanic acid; 12,13-hydroxyoctadec-9(z)-enoate; 9,10-hydroxyoctadec-12(Z)-enoate; fructose-1,6-bisphosphate; cocaine; 5-amino-2-oxopentanoic acid; apoE; Dopamine 4-O-Sulphate; Dopamine-4-O-Glucuronide; Dopamine-3-O-Glucuronide; 5-S-glutathionyl-dopamine; GD3; glucosylceramide pool; GM3; CMP-N-acetylneuraminate; 3,4-Dihydroxyphenylethanol; PI pool; 12(S)-HHT; 5-S-glutathionyl-L-dopa; Galactosyl Glucosyl Ceramide; GA1; NADH; Chenodeoxycholic acid-24glucuronide, CDCA-24G; Hyodeoxycholic acid-24glucuronide, HDCA-24G; Ursodeoxycholic acid 3-sulfate; 12-HT or M-VI, 12-hydroxy tacrolimus; 1,4-Dihydroxy-midazolam; 2-hydroxy-atorvastatin-acid / ortho-hydroxy-atorvastatin acid; 2-hydroxy-atorvastatin-lactone-glucuronide; 3''-hydroxy-lovastatin acid form; 3'-S-hydroxy-pravastatin; 3'-S-hydroxy-pravastatin-tetranor; 4-hydroxy-atorvastatin-acid / para-hydroxy-atorvastatin acid; 4-hydroxy-atorvastatin-lactone / para-hydroxy-atorvastatin lactone; 6'-beta-hydroxy-lovastatin lactone form; 6'-exomethylene-lovastatin-acid form; 6'-exomethylene-lovastatin lactone form; acetaminophen/paracetamol; allopurinol; AM19 (cyclosporine); AM9 (cyclosporine); atorvastatin-acid; atorvastatin-lactone; cyclosporine; desacyl dehydro-pravastatin; 3'-hydroxy-iso-delta-4',5'-hydroxy acid form of lovastatin; lovastatin lactone form; Midazolam; lactone form of nifedipine; Nitropyridine metabolite of nifedipine; oxypurinol; pravastatin; sulphate-conjugate-acetaminophen; Tacrolimus; 1-alpha,25-dihydroxyvitamin D2; 2-arachidonoylglycerol; TAG-chylomicron pool; fatty acid-chylomicron pool; 1-acylglycerol-chylomicron pool; fatty acid-VLDL pool; 1-acylglycerol-VLDL pool; (10Z)-heptadecenoic acid; (11Z,14Z)-eicosadienoic acid; (11Z,14Z,17Z)-eicosatrienoic acid; (13Z)-eicosenoic acid; (13Z)-octadecenoic acid; (13Z,16Z)-docosadienoic acid; (7Z)-octadecenoic acid; 10,13,16,19-docosatetraenoic acid; 10,13,16-docosatriynoic acid; 12,15,18,21-tetracosatetraenoic acid; 13,16,19-docosatrienoic acid; 7-palmitoleic acid; 9-eicosenoic acid; cis-cetoleic acid; henicosanoic acid.

Boundary reactions, extracellular, both ways: mead acid; nonadecylic acid; physeteric acid; tricosanoic acid; tridecylic acid; ximenic acid; bile-PC pool; retinyl palmitate; biomass; chenodiol; LacCer pool; steroids; arachidonate derivatives; dehydrocholic acid; omega-muricholic acid; taurohyocholic acid; glycohyocholic acid; glycohyodeoxycholic acid; glycodehydrocholic acid; hyocholic acid; tauro-omega-muricholic acid; taurodehydrocholic acid.